AGORA2 Staphylococcus aureus subsp aureus VH60: Ubiquinone and other terpenoid-quinone biosynthesis
Organism: Staphylococcus aureus subsp aureus VH60
24 reactions and 9 genes.

1. Hydroxybenzoate octaprenyltransferase (HBZOPT), EC 2.5.1.39
   4-hydroxybenzoate + all-trans-Octaprenyl diphosphate => 3-Octaprenyl-4-hydroxybenzoate + Diphosphate  (cytosol)
   MetaNetX MNXR55621

2. Octaprenyl-hydroxybenzoate decarboxylase (OPHBDC), EC 4.1.1.-
   3-Octaprenyl-4-hydroxybenzoate + H+ => 2-Octaprenylphenol + CO2  (cytosol)
   MetaNetX MNXR3978

3. 2-Octaprenylphenol hydroxylase (anaerobic) (OPHHX3)
   2-Octaprenylphenol + 2 ATP + 3 H2O + NAD+ => 2-Octaprenyl-6-hydroxyphenol + 2 ADP + 3 H+ + NADH + 2 phosphate  (cytosol)
   MetaNetX MNXR3981

4. 2-octaprenyl-6-hydroxyphenol methylase (OHPHM), EC 2.1.1.222, 2.1.1.64
   2-Octaprenyl-6-hydroxyphenol + S-Adenosyl-L-methionine => 2-Octaprenyl-6-methoxyphenol + S-Adenosyl-L-homocysteine + H+  (cytosol)
   MetaNetX MNXR3953

5. 2-octaprenyl-6-methoxyphenol hydroxylase (anaerobic) (OMPHHX3), EC 1.14.13.-
   2-Octaprenyl-6-methoxyphenol + 2 ATP + 3 H2O + NAD+ => 2-Octaprenyl-6-methoxy-1,4-benzoquinol + 2 ADP + 3 H+ + NADH + 2 phosphate  (cytosol)

6. 2-Octaprenyl-6-methoxy-benzoquinol methylase (OMBZLM), EC 2.1.1.201
   2-Octaprenyl-6-methoxy-1,4-benzoquinol + S-Adenosyl-L-methionine => 2-Octaprenyl-3-methyl-6-methoxy- 1,4-benzoquinol + S-Adenosyl-L-homocysteine + H+  (cytosol)
   MetaNetX MNXR69584

7. 2-Octaprenyl-3-methyl-6-methoxy-1,4-benzoquinol hydroxylase (anaerobic) (OMMBLHX3), EC 1.14.13.-
   2-Octaprenyl-3-methyl-6-methoxy- 1,4-benzoquinol + 2 ATP + 3 H2O + NAD+ => 2-Octaprenyl-3-methyl-5-hydroxy-6-methoxy-1,4-benzoquinol + 2 ADP + 3 H+ + NADH + 2 phosphate  (cytosol)
   MetaNetX MNXR69587

8. 3-Dimethylubiquinonol 3-methyltransferase (DMQMT), EC 2.1.1.64
   2-Octaprenyl-3-methyl-5-hydroxy-6-methoxy-1,4-benzoquinol + S-Adenosyl-L-methionine => S-Adenosyl-L-homocysteine + H+ + Ubiquinol-8  (cytosol)
   MetaNetX MNXR1632

9. S-adenosylmethione,2-demthylmenaquinone methyltransferase (menaquinone 7) (AMMQT72)
   S-Adenosyl-L-homocysteine + Menaquinol 7 + NADP+ => 2-Demethylmenaquinone 7 + S-Adenosyl-L-methionine + NADPH  (cytosol)
   MetaNetX MNXR93929

10. 1,4-dihydroxy-2-naphthoate polyprenyltransferase (DHNAOT7), EC 2.5.1.74
   2-Demethylmenaquinone 7 + CO2 + NADH + Diphosphate => 1,4-Dihydroxy-2-naphthoate + all-trans-Heptaprenyl diphosphate + NAD+  (cytosol)
   MetaNetX MNXR79883

11. 1,4-dihydroxy-2-naphthoate octaprenyltransferase (DHNAOT)
   1,4-Dihydroxy-2-naphthoate + all-trans-Octaprenyl diphosphate => 2-Demethylmenaquinone 8 + CO2 + H+ + Diphosphate  (cytosol)
   Genes: 1226740.3.901.peg

12. S-adenosylmethione:2-demthylmenaquinone methyltransferase (menaquinone 8) (AMMQT8r)
   2-Demethylmenaquinone 8 + S-Adenosyl-L-methionine <=> S-Adenosyl-L-homocysteine + H+ + Menaquinone 8  (cytosol)
   Genes: 1226740.3.1813.peg
   MetaNetX MNXR68360

13. 1,4-dihydroxy-2-naphthoate octaprenyltransferase (DHNAOT4), EC 2.5.1.74
   1,4-Dihydroxy-2-naphthoate + H+ + all-trans-Octaprenyl diphosphate => 2-Demethylmenaquinol 8 + CO2 + Diphosphate  (cytosol)
   MetaNetX MNXR55224

14. S-adenosylmethione:2-demthylmenaquinole methyltransferase (menaquinone 8) (AMMQLT8), EC 2.1.1.163
   2-Demethylmenaquinol 8 + S-Adenosyl-L-methionine => S-Adenosyl-L-homocysteine + H+ + Menaquinol 8  (cytosol)
   MetaNetX MNXR710

15. 2 succinyl 6 hydroxy 2 4 cyclohexadiene 1 carboxylate synthase (2S6HCC), EC 4.2.99.20, 2.2.1.9
   2-Oxoglutarate + H+ + Isochorismate <=> 2-Succinyl-6-hydroxy-2,4-cyclohexadiene-1-carboxylate + CO2 + Pyruvate  (cytosol)
   MetaNetX MNXR27537

16. O-succinylbenzoate-CoA synthase (SUCBZS), EC 4.2.1.-
   2-Succinyl-6-hydroxy-2,4-cyclohexadiene-1-carboxylate => H2O + o-Succinylbenzoate  (cytosol)
   Genes: 1226740.3.1055.peg
   MetaNetX MNXR4945

17. o-succinylbenzoate-CoA ligase (SUCBZL), EC 6.2.1.26
   ATP + CoA + o-Succinylbenzoate => AMP + Diphosphate + O-Succinylbenzoyl-CoA  (cytosol)
   Genes: 1226740.3.1054.peg
   MetaNetX MNXR4944

18. 1,4-dihydroxy-2-naphthoyl-CoA synthase (DHNAS)
   H+ + O-Succinylbenzoyl-CoA => 1,4-Dihydroxy-2-naphthoyl-CoA + H2O  (cytosol)
   Genes: B705_RS0104995

19. 1,4-dihydroxy-2-naphthoyl-CoA hydrolase (NCOAH)
   1,4-Dihydroxy-2-naphthoyl-CoA + H2O => CoA + 1,4-Dihydroxy-2-naphthoate + H+  (cytosol)

20. naphthoate synthase (NPHS), EC 4.1.3.36
   O-Succinylbenzoyl-CoA => CoA + 1,4-Dihydroxy-2-naphthoate  (cytosol)
   Genes: 1226740.3.905.peg
   MetaNetX MNXR3857

21. 4-hydroxybenzoate:pyruvate ligase, reversible (4HPL)
   4-hydroxybenzoate + Pyruvate <=> chorismate  (cytosol)

22. isochorismate synthase (ICHORS), EC 5.4.99.6
   chorismate <=> Isochorismate  (cytosol)
   Genes: 1226740.3.902.peg
   MetaNetX MNXR3070

23. 2-succinyl-5-enolpyruvyl-6-hydroxy-3-cyclohexene-1-carboxylic-acid synthase (SEPHCHS), EC 2.2.1.9
   2-Oxoglutarate + H+ + Isochorismate => 2-Succinyl-5-enolpyruvyl-6-hydroxy-3-cyclohexene-1-carboxylate + CO2  (cytosol)
   Genes: 1226740.3.903.peg
   MetaNetX MNXR57284

24. 2-succinyl-6-hydroxy-2,4-cyclohexadiene-1-carboxylate synthase (SHCHCS3), EC 4.2.99.20
   2-Succinyl-5-enolpyruvyl-6-hydroxy-3-cyclohexene-1-carboxylate => 2-Succinyl-6-hydroxy-2,4-cyclohexadiene-1-carboxylate + Pyruvate  (cytosol)
   Genes: 1226740.3.904.peg
   MetaNetX MNXR57288

Genes: 1226740.3.1813.peg, 1226740.3.901.peg, B705_RS0104995, 1226740.3.902.peg, 1226740.3.905.peg, 1226740.3.903.peg, 1226740.3.904.peg, 1226740.3.1054.peg, 1226740.3.1055.peg